One subsystem of iFF708 (Sophlechim/Modelagem-in-silico-de-plataformas-microbianas-em-escala-gen-mica), a genome-scale metabolic model of Saccharomyces cerevisiae S288C: 15 reactions and 15 genes.

1. Mannosyltransferase KTR6, EC 2.4.1.131
   beta-D-mannosyldiacetylchitobiosyldiphosphodolichol_C37H66N2O22P2 + 2 GDP-mannose_C16H25N5O16P2 => 2 GDP_C10H15N5O11P2 + alpha-D-mannosyl-beta-D-mannosyl-diacetylchitobiosyldiphosphodolichol_C53H92N2O27P2  (cytosol)
   Genes: KTR6

2. Probable mannosyltransferase KTR4, EC 2.4.1.131
   beta-D-mannosyldiacetylchitobiosyldiphosphodolichol_C37H66N2O22P2 + 2 GDP-mannose_C16H25N5O16P2 => 2 GDP_C10H15N5O11P2 + alpha-D-mannosyl-beta-D-mannosyl-diacetylchitobiosyldiphosphodolichol_C53H92N2O27P2  (cytosol)
   Genes: KTR4

3. Probable mannosyltransferase KTR3, EC 2.4.1.131
   beta-D-mannosyldiacetylchitobiosyldiphosphodolichol_C37H66N2O22P2 + 2 GDP-mannose_C16H25N5O16P2 => 2 GDP_C10H15N5O11P2 + alpha-D-mannosyl-beta-D-mannosyl-diacetylchitobiosyldiphosphodolichol_C53H92N2O27P2  (cytosol)
   Genes: KTR3

4. Probable mannosyltransferase KTR2, EC 2.4.1.131
   beta-D-mannosyldiacetylchitobiosyldiphosphodolichol_C37H66N2O22P2 + 2 GDP-mannose_C16H25N5O16P2 => 2 GDP_C10H15N5O11P2 + alpha-D-mannosyl-beta-D-mannosyl-diacetylchitobiosyldiphosphodolichol_C53H92N2O27P2  (cytosol)
   Genes: KTR2

5. Alpha-1,2 mannosyltransferase KTR1, EC 2.4.1.131
   beta-D-mannosyldiacetylchitobiosyldiphosphodolichol_C37H66N2O22P2 + 2 GDP-mannose_C16H25N5O16P2 => 2 GDP_C10H15N5O11P2 + alpha-D-mannosyl-beta-D-mannosyl-diacetylchitobiosyldiphosphodolichol_C53H92N2O27P2  (cytosol)
   Genes: KTR1

6. Glycolipid 2-alpha-mannosyltransferase, EC 2.4.1.131
   beta-D-mannosyldiacetylchitobiosyldiphosphodolichol_C37H66N2O22P2 + 2 GDP-mannose_C16H25N5O16P2 => 2 GDP_C10H15N5O11P2 + alpha-D-mannosyl-beta-D-mannosyl-diacetylchitobiosyldiphosphodolichol_C53H92N2O27P2  (cytosol)
   Genes: KRE2

7. Probable mannosyltransferase YUR1, EC 2.4.1.131
   beta-D-mannosyldiacetylchitobiosyldiphosphodolichol_C37H66N2O22P2 + 2 GDP-mannose_C16H25N5O16P2 => 2 GDP_C10H15N5O11P2 + alpha-D-mannosyl-beta-D-mannosyl-diacetylchitobiosyldiphosphodolichol_C53H92N2O27P2  (cytosol)
   Genes: YUR1

8. Dolichol kinase, EC 2.7.1.108
   CTP_C9H16N3O14P3 + dolichol_C15H28O => dolichyl phosphate + CDP_C9H15N3O11P2  (cytosol)
   Genes: SEC59

9. Dolichol-phosphate mannosyltransferase, EC 2.4.1.83
   dolichyl phosphate + GDP-mannose_C16H25N5O16P2 => dolichyl phosphate D-mannose_C31H55O9P + GDP_C10H15N5O11P2  (cytosol)
   Genes: DPM1

10. Dolichyl-phosphate-mannose--protein mannosyltransferase 6, EC 2.4.1.109
   dolichyl phosphate D-mannose_C31H55O9P => mannan_C6H10O5 + dolichyl phosphate  (cytosol)
   Genes: PMT6

11. Dolichyl-phosphate-mannose--protein mannosyltransferase 3, EC 2.4.1.109
   dolichyl phosphate D-mannose_C31H55O9P => mannan_C6H10O5 + dolichyl phosphate  (cytosol)
   Genes: PMT3

12. Dolichyl-phosphate-mannose--protein mannosyltransferase 2, EC 2.4.1.109
   dolichyl phosphate D-mannose_C31H55O9P => mannan_C6H10O5 + dolichyl phosphate  (cytosol)
   Genes: PMT2

13. Dolichyl-phosphate-mannose--protein mannosyltransferase 5, EC 2.4.1.109
   dolichyl phosphate D-mannose_C31H55O9P => mannan_C6H10O5 + dolichyl phosphate  (cytosol)
   Genes: PMT5

14. Dolichyl-phosphate-mannose--protein mannosyltransferase 4, EC 2.4.1.109
   dolichyl phosphate D-mannose_C31H55O9P => mannan_C6H10O5 + dolichyl phosphate  (cytosol)
   Genes: PMT4

15. Dolichyl-phosphate-mannose--protein mannosyltransferase 1, EC 2.4.1.109
   dolichyl phosphate D-mannose_C31H55O9P => mannan_C6H10O5 + dolichyl phosphate  (cytosol)
   Genes: PMT1

Subsystem: Glycoprotein metabolism